One subsystem of KBase model GCF_001182745.1, a genome-scale metabolic model of Nocardia farcinica: 6 reactions and 4 genes.
The model file names no subsystems; reactions are grouped by the subsystem or pathway that their identifiers have in BiGG, VMH, KEGG or MetaCyc, so a group may be only a fragment of its pathway.

reaction | equation | compartment | EC | gene rule | PMID
L-gulono-1,4-lactone:oxygen 2-oxidoreductase | O2 + L-Gulonolactone => H2O2 + L-xylo-Hexulonolactone | cytosol | 1.1.3.8 | AMO33_RS25450 | -
rxn00449 | L-Ascorbate + H+ <=> L-xylo-Hexulonolactone | cytosol | 1.1.3.8 | AMO33_RS25450 | -
D-Glucuronolactone:NAD+ oxidoreductase | 2 H2O + NAD + Glucurone => NADH + 3 H+ + D-Glucarate | cytosol | 1.2.1.3 | AMO33_RS02625 | -
D-glucarate hydro-lyase | D-Glucarate => H2O + 2-Dehydro-3-deoxy-D-glucarate | cytosol | 4.2.1.40 | AMO33_RS02605 | -
D-Glucarate hydro-lyase | D-Glucarate => H2O + 5-Dehydro-4-deoxy-D-glucarate | cytosol | 4.2.1.40 | AMO33_RS02605 | -
5-Dehydro-4-deoxy-D-glucarate hydro-lyase (decarboxylating) | H+ + 5-Dehydro-4-deoxy-D-glucarate => H2O + CO2 + 2,5-Dioxopentanoate | cytosol | 4.2.1.41 | AMO33_RS02620 | -

Genes: AMO33_RS25450, AMO33_RS02625, AMO33_RS02620, AMO33_RS02605

Subsystem: Ascorbate and aldarate metabolism